One subsystem of blankName (saracardoso/Metabolic_Models), a genome-scale metabolic model of Homo sapiens: 230 reactions and 97 genes (part 2 of 2).

- 3alpha,7alpha-dihydroxy-5beta-cholest-24-enoyl-CoA + FADH2 + 0.5 O2 => (24R,25R)3alpha,7alpha,24-trihydroxy-5beta-cholestanoyl-CoA + FAD in the peroxisome. Acyl-Coenzyme A Oxidase 2, Branched Chain (EC 1.3.3.6), encoded by ACOX2. PMID 11181649. MetaNetX MNXR95389. Closed in the default model.
- 7 3alpha,7alpha-dihydroxy-5beta-cholest-24-enoyl-CoA + 3 CO2 + 8 CoA + 2 H2O => 8 propanoyl-CoA + 7 Chenodeoxyglycocholoyl Coenzyme A in the peroxisome. Peroxisomal Thiolase 2 (EC 2.7.7.4), encoded by SCP2. PMID 1703300. MetaNetX MNXR104295.
- glycine + Chenodeoxyglycocholoyl Coenzyme A => CoA + glycochenodeoxycholate in the peroxisome. Bile Acid Coenzyme A: Amino Acid N-Acyltransferase (EC 2.3.1.65), encoded by BAAT. MetaNetX MNXR96204.
- 25(R)DHCA-CoA + 0.5 O2 => 3alpha,7alpha-dihydroxy-5beta-cholest-24-enoyl-CoA + H2O in the peroxisome. Alpha-Methylacyl Coenzyme A Racemase (Reductase) (EC 5.1.99.4), encoded by AMACR. MetaNetX MNXR95798.
- 25(R)DHCA-CoA + CoA + O2 => chenodeoxycholoyl-CoA + H2O + propanoyl-CoA in the peroxisome. Propionyl Coenzyme A C2-Trimethyltridecanoyltransferase (EC 2.3.1.154), encoded by SCP2. PMID 10706581. MetaNetX MNXR103560.
- AMP + chenodeoxycholoyl-CoA + PPi <=> ATP + chenodiol + CoA in the endoplasmic reticulum. MAR01727 (EC 6.2.1.7), encoded by SLC27A5 or SLC27A2. PMID 10749848, 10884298, 15026425, 438652, 6173037. KEGG R08743; MetaNetX MNXR103559, MNXR105363.
- cholesterol + H+ + NADPH + O2 => 24-hydroxycholesterol + H2O + NADP+ in the cytosol. MAR01735 (EC 1.14.13.98), encoded by CYP46A1. PMID 14640697, 10377398. KEGG R07207; MetaNetX MNXR124223.
- 24-hydroxycholesterol + H+ + NADPH + O2 => cholest-5-ene-3beta,7alpha,24(S)-triol + H2O + NADP+ in the cytosol. MAR01737 (EC 1.14.13.99), encoded by CYP39A1. PMID 10748047. MetaNetX MNXR124735. Closed in the default model.
- cholest-5-ene-3beta,7alpha,24(S)-triol + NAD+ => 4-cholesten-7alpha,24(S)-diol-3-one + H+ + NADH in the cytosol. MAR01738 (EC 1.1.1.181), encoded by HSD3B7. PMID 12679481, 11067870. MetaNetX MNXR124761.
- 4-cholesten-7alpha,24(S)-diol-3-one + H+ + NADPH + O2 => 4-cholesten-7alpha,12alpha,24(S)-triol-3-one + H2O + NADP+ in the cytosol. MAR01739 (EC 1.14.13.95), encoded by CYP8B1. PMID 10051404. MetaNetX MNXR124751.
- 4-cholesten-7alpha,12alpha,24(S)-triol-3-one + H+ + NADPH => 5beta-cholestan-7alpha,12alpha,24(S)-triol-3-one + NADP+ in the cytosol. MAR01740 (EC 1.3.1.3), encoded by AKR1D1. PMID 7508385. MetaNetX MNXR124230.
- 5beta-cholestan-7alpha,12alpha,24(S)-triol-3-one + H+ + NADPH => 5beta-cholestan-3alpha,7alpha,12alpha,24(S)-tetrol + NADP+ in the cytosol. MAR01742 (EC 1.1.1.50), encoded by AKR1C4. PMID 11158055. MetaNetX MNXR124232.
- 4-cholesten-7alpha,24(S)-diol-3-one + H+ + NADPH => 5beta-cholestan-7alpha,24(S)-diol-3-one + NADP+ in the cytosol. MAR01741 (EC 1.3.1.3), encoded by AKR1D1. PMID 7508385. MetaNetX MNXR124229.
- 5beta-cholestan-7alpha,24(S)-diol-3-one + H+ + NADPH => 5beta-cholestan-3alpha,7alpha,24(S)-triol + NADP+ in the cytosol. MAR01743 (EC 1.1.1.50), encoded by AKR1C4. PMID 11158055. MetaNetX MNXR124231.
- 5beta-cholestan-3alpha,7alpha,12alpha,24(S)-tetrol + H+ + NADPH + O2 => 5beta-cholestan-3alpha,7alpha,12alpha,24(S),27-pentol + H2O + NADP+ in the mitochondria. MAR01746 (EC 1.14.13.15), encoded by CYP27A1. PMID 1708392, 2019602, 9660774. MetaNetX MNXR124760.
- 5beta-cholestan-3alpha,7alpha,12alpha,24(S),27-pentol + H+ + NADPH + O2 => 3alpha,7alpha,12alpha,24(S)-tetrahydroxy-5beta-cholestan-27-al + 2 H2O + NADP+ in the mitochondria. MAR01748 (EC 1.14.13.15), encoded by CYP27A1. PMID 1708392, 9660774. MetaNetX MNXR124759.
- 3alpha,7alpha,12alpha,24(S)-tetrahydroxy-5beta-cholestan-27-al + NADPH + O2 => H2O + NADP+ + tetraHCA in the mitochondria. MAR01750 (EC 1.14.13.15), encoded by CYP27A1. PMID 1708392, 9660774. MetaNetX MNXR124753.
- 5beta-cholestan-3alpha,7alpha,24(S)-triol + H+ + NADPH + O2 => 5beta-cholestan-3alpha,7alpha,24(S),27-tetrol + H2O + NADP+ in the mitochondria. MAR01747 (EC 1.14.13.15), encoded by CYP27A1. PMID 1708392, 2019602, 9660774. MetaNetX MNXR124762.
- 5beta-cholestan-3alpha,7alpha,24(S),27-tetrol + H+ + NADPH + O2 => 3alpha,7alpha,24(S)-trihydroxy-5beta-cholestan-27-al + 2 H2O + NADP+ in the mitochondria. MAR01749 (EC 1.14.13.15), encoded by CYP27A1. PMID 1708392, 9660774. MetaNetX MNXR124754.
- 3alpha,7alpha,24(S)-trihydroxy-5beta-cholestan-27-al + NADPH + O2 => 3,7,24THCA + H2O + NADP+ in the mitochondria. MAR01751 (EC 1.14.13.15), encoded by CYP27A1. PMID 1708392, 9660774. MetaNetX MNXR124757.
- ATP + CoA + tetraHCA => 25(R)TetraHCA-CoA + AMP + PPi in the cytosol. MAR01754 (EC 6.2.1.7), encoded by SLC27A5 or SLC27A2. PMID 10479480, 10749848, 11980911. MetaNetX MNXR124755.
- 3,7,24THCA + ATP + CoA => 3,7,24THCA-CoA + AMP + PPi in the cytosol. MAR01756 (EC 6.2.1.7), encoded by SLC27A5 or SLC27A2. PMID 10479480, 10749848, 11980911. MetaNetX MNXR124752.
- 25(R)TetraHCA-CoA => (24R,25R)3alpha,7alpha,12alpha,24-tetrahydroxy-5beta-cholestanoyl-CoA in the peroxisome. MAR01760 (EC 5.1.99.4), encoded by AMACR. PMID 7649182, 11060344, 10655068. MetaNetX MNXR124758.
- 3,7,24THCA-CoA => (24R,25R)3alpha,7alpha,24-trihydroxy-5beta-cholestanoyl-CoA in the peroxisome. MAR01761 (EC 5.1.99.4), encoded by AMACR. PMID 7649182, 11060344, 10655068. MetaNetX MNXR124756.
- cholesterol + H+ + NADPH + O2 => 27-hydroxycholesterol + H2O + NADP+ in the mitochondria. MAR01762 (EC 1.14.13.15), encoded by CYP27A1. PMID 1708392. KEGG R01452; MetaNetX MNXR121070.
- 27-hydroxycholesterol + H+ + NADPH + O2 => cholest-5-ene-3beta,7alpha,27-triol + H2O + NADP+ in the cytosol. MAR01765 (EC 1.14.13.100), encoded by CYP7B1. PMID 10588945. KEGG R07372; MetaNetX MNXR124727.
- cholest-5-ene-3beta,7alpha,27-triol + NAD+ => 4-cholesten-7alpha,27-diol-3-one + H+ + NADH in the cytosol. MAR01766 (EC 1.1.1.181), encoded by HSD3B7. PMID 12679481, 11067870. MetaNetX MNXR124763. Closed in the default model.
- 4-cholesten-7alpha,27-diol-3-one + H+ + NADPH + O2 => 4-cholesten-7alpha,12alpha,27-triol-3-one + H2O + NADP+ in the cytosol. MAR01767 (EC 1.14.13.95), encoded by CYP8B1. PMID 10051404. MetaNetX MNXR124764. Closed in the default model.
- 4-cholesten-7alpha,12alpha,27-triol-3-one + H+ + NADPH => 5beta-cholestan-7alpha,12alpha,27-triol-3-one + NADP+ in the cytosol. MAR01768 (EC 1.3.1.3), encoded by AKR1D1. PMID 7508385. MetaNetX MNXR124234. Closed in the default model.
- 5beta-cholestan-7alpha,12alpha,27-triol-3-one + H+ + NADPH => 5beta-cholestane-3alpha,7alpha,12alpha,26-tetrol + NADP+ in the cytosol. MAR01770 (EC 1.1.1.50), encoded by AKR1C4. PMID 11158055. MetaNetX MNXR124233. Closed in the default model.
- 4-cholesten-7alpha,27-diol-3-one + H+ + NADPH => 5beta-cholestan-7alpha,27-diol-3-one + NADP+ in the cytosol. MAR01769 (EC 1.3.1.3), encoded by AKR1D1. PMID 7508385. MetaNetX MNXR124235. Closed in the default model.
- 5beta-cholestan-7alpha,27-diol-3-one + H+ + NADPH => 5beta-cholestane-3alpha,7alpha,26-triol + NADP+ in the cytosol. MAR01771 (EC 1.1.1.50), encoded by AKR1C4. PMID 11158055. MetaNetX MNXR124236. Closed in the default model.
- cholesterol + H+ + NADPH + O2 => 25-hydroxycholesterol + H2O + NADP+ in the endoplasmic reticulum. MAR01776 (EC 1.14.99.38), encoded by CH25H. PMID 9852097. Rhea 46133, 46132; MetaNetX MNXR96660.
- 25-hydroxycholesterol + H+ + NADPH + O2 => cholest-5-ene-3beta,7alpha,25-triol + H2O + NADP+ in the endoplasmic reticulum. MAR01777 (EC 1.14.13.100), encoded by CYP7B1. PMID 10588945. KEGG R07209; MetaNetX MNXR124732.
- 25-hydroxycholesterol + NADP+ => 7alpha-hydroxycholest-4-en-3-one + H+ + NADPH in the endoplasmic reticulum. Cholest-5-Ene-3Beta, 7Alpha-Diol:NAD+ 3-Oxidoreductase Bile Acid Biosynthesis (EC 1.1.1.181), encoded by HSD3B7. PMID 12679481. MetaNetX MNXR105366. Closed in the default model.
- cholesterol + H+ + NADPH + O2 => 20-hydroxycholesterol + H2O + NADP+ in the endoplasmic reticulum. MAR01781 (EC 1.14.99.38), encoded by CH25H. PMID 9852097. MetaNetX MNXR96660.
- 20-hydroxycholesterol + NAD+ => 7alpha-hydroxycholest-4-en-3-one + H+ + NADH in the endoplasmic reticulum. MAR01783 (EC 1.1.1.145, 5.3.3.1), encoded by HSD3B1 or HSD3B2. PMID 11067870, 11454857, 10599696, 1401999. MetaNetX MNXR100731.
- cholesterol + H+ + NADPH + O2 => 26-hydroxycholesterol + H2O + NADP+ in the mitochondria. MAR01784 (EC 1.14.99.38), encoded by CH25H. PMID 9852097. Rhea 43837, 43836; KEGG R08505; MetaNetX MNXR96660.
- 26-hydroxycholesterol + NAD+ <=> H+ + NADH + 7alpha-hydroxycholest-4-en-3-one in the mitochondria. RE2814M (EC 3.5.1.14), no gene assigned. MetaNetX MNXR103726.
- 5beta-cholestane-3alpha,7alpha-diol + 2 NADP+ <=> 2 H+ + 2 NADPH + 7alpha-hydroxycholest-4-en-3-one in the mitochondria. 3Alpha-Hydroxysteroid 3-Dehydrogenase (Si-Specific) (EC 1.1.1.50), no gene assigned. PMID 11454857. MetaNetX MNXR103545.
- cholesterol + H+ + NADPH + O2 => 26-hydroxycholesterol + H2O + NADP+ in the endoplasmic reticulum. MAR01785 (EC 1.14.99.38), encoded by CH25H. PMID 9852097. Rhea 43837, 43836; KEGG R08505; MetaNetX MNXR96660.
- 26-hydroxycholesterol + NAD+ => 7alpha-hydroxycholest-4-en-3-one + H+ + NADH in the endoplasmic reticulum. MAR01787, no gene assigned. MetaNetX MNXR103726. Closed in the default model.
- 26-hydroxycholesterol + H+ + NADPH + O2 => H2O + NADP+ + cholest-5-ene-3beta,7alpha,27-triol in the endoplasmic reticulum. Oxysterol 7Alpha-Hydroxylase, encoded by CYP7B1. MetaNetX MNXR102296.
- cholesterol + H+ + NADPH + O2 => 26-hydroxycholesterol + H2O + NADP+ in the cytosol. MAR01786 (EC 1.14.99.38), encoded by CH25H. PMID 9852097. Rhea 43837, 43836; KEGG R08505; MetaNetX MNXR96660.
- 26-hydroxycholesterol + H+ + NADPH + O2 => cholest-5-ene-3beta,7alpha,27-triol + H2O + NADP+ in the cytosol. MAR01797 (EC 1.14.13.-), encoded by CYP2E1 or CYP27A1. PMID 11181760, 11067870, 11454857. KEGG R07372; MetaNetX MNXR102296. Closed in the default model.
- 5beta-cholestan-3alpha,7alpha,12alpha-triol + H+ + NADPH + O2 => 5beta-cholestane-3alpha,7alpha,12alpha,25-tetrol + H2O + NADP+ in the endoplasmic reticulum. MAR01810 (EC 1.14.13.67), encoded by CYP3A4. PMID 11454857, 9931427, 10706592. MetaNetX MNXR103541.
- 5beta-cholestane-3alpha,7alpha,12alpha,25-tetrol + H+ + NADPH + O2 => 5beta-cholestane-3alpha,7alpha,12alpha,24s,25-pentol + H2O + NADP+ in the endoplasmic reticulum. MAR01811 (EC 1.14.13.15), encoded by CYP27A1. PMID 11454857. MetaNetX MNXR103543.
- 3alpha,7alpha,12alpha,25-tetrahydroxy-5beta-cholestane-24-one + H+ + NADPH <=> 5beta-cholestane-3alpha,7alpha,12alpha,24s,25-pentol + NADP+ in the endoplasmic reticulum. MAR01813 (EC 1.1.1.-), encoded by HSD17B14 or HSD3B7 or DHRS2 or HTATIP2 or RDH10 or MDH1B or RDH12 or CBR4 or CTBP1 or RDH13 or BDH2 or HSD11B1L or SDR9C7 or SDR16C5 or HSD11B2 or SDR42E2 or SDR42E1 or WWOX or AKR1C1 or ADH5 or AKR1B10 or HSD17B11 or AKR1C4 or HSD17B8 or AKR1B15 or RDH14. PMID 9931427, 10706592. MetaNetX MNXR103706.
- cholate + H2O + NADP+ => 3alpha,12alpha-dihydroxy-5beta-cholanate + H+ + NADPH + O2 in the endoplasmic reticulum. MAR01831 (EC 1.14.13.17), encoded by CYP7A1. PMID 12393855, 11344576.
- 3alpha,12alpha-dihydroxy-5beta-cholanate + ATP + CoA <=> AMP + deoxycholoyl-CoA + PPi in the endoplasmic reticulum. MAR01833 (EC 6.2.1.7), encoded by SLC27A5 or SLC27A2. PMID 6639941. MetaNetX MNXR103707.
- 3alpha,12alpha-dihydroxy-5beta-cholanate + UDP-glucuronate => UDP + Deoxycholic acid-24glucuronide, CDA-24G in the endoplasmic reticulum. UDP-Glucuronosyltransferase (UGT) ER (deoxycholic acid) (EC 2.4.1.17), encoded by UGT2B7 or UGT2A1. PMID 23756265, 21995321. Closed in the default model.
- 3alpha,12alpha-dihydroxy-5beta-cholanate + UDP-glucuronate => UDP + Deoxycholic acid-3glucuronide, CDA-3G in the endoplasmic reticulum. UDP-Glucuronosyltransferase (UGT) ER (deoxycholic acid) (EC 2.4.1.17), encoded by UGT2B7 or UGT2A1. PMID 23756265, 21995321. Closed in the default model.
- H+ + lithocholate + NADPH + O2 => 3alpha,12alpha-dihydroxy-5beta-cholanate + H2O + NADP+ in the endoplasmic reticulum. MAR01840 (EC 1.14.13.95), encoded by CYP8B1. PMID 11980911. MetaNetX MNXR103708. Closed in the default model.
- AMP + H+ + PPi + taurolithocholate => ATP + lithocholate + taurine in the cytosol. MAR01841 (EC 6.2.1.-, 2.3.1.65), encoded by BAAT. PMID 11980911, 11980911. Closed in the default model.
- 2 H+ + lithocholate + NADPH + O2 => H2O + hyodeoxycholate + NADP+ in the cytosol. MAR01838 (EC 1.14.13.97), encoded by CYP3A4. KEGG R07206; MetaNetX MNXR110894. Closed in the default model.
- hyodeoxycholate + UDP-glucuronate => H+ + UDP + Hyodeoxycholic acid-24glucuronide, HDCA-24G in the cytosol. UDP-Glucuronosyltransferase (UGT) cytosolic (hyodeoxycholic acid) (EC 2.4.1.17), encoded by UGT2A3 or UGT2A1 or UGT1A3. PMID 10529008, 8244999, 21995321, 23756265. Closed in the default model.
- hyodeoxycholate + UDP-glucuronate => H+ + UDP + Hyodeoxycholic acid-6glucuronide, HDCA-6G in the cytosol. UDP-Glucuronosyltransferase (UGT) cytosolic (hyodeoxycholic acid) (EC 2.4.1.17), encoded by UGT2A3 or UGT2B4 or UGT2B7 or UGT2A1. PMID 10529008, 8244999, 23756265. Closed in the default model.
- ATP + CoA + hyodeoxycholate => AMP + H+ + PPi + hyodeoxycholoyl-CoA in the cytosol. MAR10121 (EC 6.2.1.7), no gene assigned. Closed in the default model.
- H2O + hyodeoxycholoyl-CoA => CoA + hyodeoxycholate in the cytosol. MAR10122, no gene assigned. Closed in the default model.
- glycine + hyodeoxycholoyl-CoA => CoA + H+ + glycohyodeoxycholic acid in the cytosol. MAR10124, no gene assigned. Closed in the default model.
- H+ + lithocholate + NADPH + O2 => 3alpha,12alpha-dihydroxy-5beta-cholanate + H2O + NADP+ in the cytosol. MAR01839 (EC 1.14.13.95), encoded by CYP8B1. PMID 11980911. MetaNetX MNXR103708. Closed in the default model.
- AMP + glycolithocholate + H+ + PPi <=> ATP + glycine + lithocholate in the cytosol. MAR01844 (EC 6.2.1.-, 2.3.1.65), encoded by BAAT. PMID 11980911, 11980911.
- choloyl-CoA + glycine => CoA + glycocholate in the cytosol. MAR01670 (EC 2.3.1.65), encoded by BAAT. PMID 10884298, 12239217, 12543708, 15026425, 3741411, 6884990. KEGG R03718; MetaNetX MNXR108368, MNXR96202.
- glycocholate + PAPS => H+ + PAP + Glycocholic acid 3-sulfate in the cytosol. Glycocholic acid sulfotransferase (EC 2.8.2.14), encoded by SULT2A1. PMID 16949895, 19131563, 25210150. Closed in the default model.
- glycine + Ursodeoxycholyl Coenzyme A => CoA + glycoursodeoxycholate in the cytosol. Formation of Glycoursodeoxycholate, encoded by BAAT. PMID 11344576, 6631218. Closed in the default model.
- ATP [cytosol] + glycoursodeoxycholate [cytosol] + H2O [cytosol] => ADP [cytosol] + glycoursodeoxycholate [extracellular] + H+ [cytosol] + Pi [cytosol]. Transport of Bile Acid, Glycoursodeoxycholate, Active Transport, encoded by ABCB11 or ABCC3 or ABCC11. PMID 19498215. Rhea 50069, 50068. Closed in the default model.
- glycoursodeoxycholate + PAPS => H+ + PAP + Glycoursodeoxycholic acid 3-sulfate in the cytosol. Glycoursodeoxycholic acid sulfotransferase (EC 2.8.2.14), encoded by SULT2A1. PMID 16949895, 19131563, 25210150. Closed in the default model.
- glycine + hyocholoyl-CoA => CoA + H+ + glycohyocholic acid in the cytosol. MAR10108, no gene assigned. PMID 12810727, 6884990. Closed in the default model.
- glycine + dehydrocholoyl-CoA => CoA + H+ + glycodehydrocholic acid in the cytosol. MAR10114, no gene assigned. PMID 12810727, 6884990. Closed in the default model.
- glycine + ursodeoxycholoyl-CoA => CoA + glycoursodeoxycholate in the cytosol. MAR10131, no gene assigned.
- H+ + lithocholate + NADPH + O2 => 2 H2O + NADP+ + 3-dehydro-Lithocholate in the cytosol. 3-dehydro-lithocholic acid formation (EC 1.14.13.97), encoded by CYP3A4. PMID 15708356, 17263554. Closed in the default model.
- lithocholate + UDP-glucuronate => UDP + Lithocholic acid-24glucuronide, CDCA-24G in the cytosol. UDP-Glucuronosyltransferase (UGT) cytosolic (lithocholic acid) (EC 2.4.1.17), encoded by UGT2A3 or UGT2B7 or UGT2A1 or UGT1A3. PMID 17058234, 23756265, 25210150. Closed in the default model.
- lithocholate + UDP-glucuronate => UDP + Lithocholic acid-3glucuronide, CDCA-3G in the cytosol. UDP-Glucuronosyltransferase (UGT) cytosolic (lithocholic acid) (EC 2.4.1.17), encoded by UGT2A3 or UGT2B7 or UGT2A1. PMID 17058234, 23756265, 25210150, 16749861, 10529008, 21995321. Closed in the default model.
- lithocholate + PAPS => H+ + PAP + Lithocholic acid 3-sulfate in the cytosol. Lithocholic acid sulfotransferase (EC 2.8.2.14), encoded by SULT2A1. PMID 16949895, 19131563, 25210150. Closed in the default model.
- AMP + H+ + PPi + taurolithocholate => ATP + lithocholate + taurine in the peroxisome. MAR01842 (EC 6.2.1.-, 2.3.1.65), encoded by BAAT. PMID 11980911, 11980911. Closed in the default model.
- glycolithocholate + PAPS => H+ + PAP + sulfoglycolithocholate in the cytosol. MAR01846 (EC 2.8.2.14), encoded by SULT2A1.
- cysteine + O2 => 3-sulfinoalanine + 2 H+ in the cytosol. MAR03908 (EC 1.13.11.20), encoded by CDO1. PMID 7524679. Rhea 20442, 20441; KEGG R00893; MetaNetX MNXR96993.
- 3-sulfinoalanine + 2 H+ => CO2 + hypotaurine in the cytosol. MAR03910 (EC 4.1.1.15, 4.1.1.29), encoded by GAD1 or GAD2 or CSAD. PMID 1516767, 6128735, 6956856. KEGG R02466; MetaNetX MNXR107527, MNXR94978. Closed in the default model.
- 2 3-sulfinoalanine + 2 H+ + O2 => 2 L-cysteate in the cytosol. MAR08063, no gene assigned. MetaNetX MNXR94979. Closed in the default model.
- H+ + L-cysteate => CO2 + taurine in the cytosol. MAR08065 (EC 4.1.1.15, 4.1.1.29), encoded by GAD1 or GAD2 or CSAD. Rhea 25222, 25221; KEGG R01682; MetaNetX MNXR101032. Closed in the default model.
- cysteamine + O2 => H+ + hypotaurine in the cytosol. MAR04679 (EC 1.13.11.19), encoded by ADO. PMID 17153586, 17581819, 3657558. Rhea 14410, 14409; KEGG R02467; MetaNetX MNXR107528, MNXR96988.
- 2 3-sulfinoalanine + 2 H+ + O2 => 2 L-cysteate in the mitochondria. MAR08064, no gene assigned.
- cholesterol + H+ + NADPH + O2 => H2O + NADP+ + 24-hydroxycholesterol in the endoplasmic reticulum. Cytochrome P450, Family 46, Subfamily A, Polypeptide 1, encoded by CYP46A1. MetaNetX MNXR102288. Closed in the default model.
- H+ + NADPH + O2 + 24-hydroxycholesterol => H2O + NADP+ + cholest-5-ene-3beta,7alpha,24(S)-triol in the endoplasmic reticulum. Oxysterol 7-Alpha-Hydroxylase (EC 1.14.13.15), encoded by CYP39A1. MetaNetX MNXR102283. Closed in the default model.
- NAD+ + 20-hydroxycholesterol => H+ + NADH + 7alpha-hydroxycholest-4-en-3-one in the mitochondria. Steroid Delta-Isomerase (EC 5.3.3.1), encoded by HSD3B1 or HSD3B2. PMID 10599696, 11067870, 11454857, 1401999. MetaNetX MNXR103539. Closed in the default model.
- H+ + NADPH + O2 + Chenodeoxycholate => 2 H2O + NADP+ + 7-Ketolithocholate in the cytosol. Formation of 7-Ketolithocholate, no gene assigned. PMID 11344576, 6631218. Closed in the default model.
- H+ + NADPH + 7-Ketolithocholate => NADP+ + ursodeoxycholate in the cytosol. Formation of Ursodeoxycholate, no gene assigned. PMID 11344576, 6631218.
- ATP + CoA + ursodeoxycholate => AMP + PPi + Ursodeoxycholyl Coenzyme A in the cytosol. Formation of Ursodeoxycholyl Coa, no gene assigned. PMID 11344576, 6631218.
- PAPS + ursodeoxycholate => H+ + PAP + Ursodeoxycholic acid 3-sulfate in the cytosol. Ursodeoxycholic acid sulfotransferase (EC 2.8.2.14), encoded by SULT2A1. PMID 16949895, 19131563, 25210150.
- ATP + CoA + ursodeoxycholate => AMP + PPi + ursodeoxycholoyl-CoA in the cytosol. MAR10128, no gene assigned.
- H2O + ursodeoxycholoyl-CoA => CoA + H+ + ursodeoxycholate in the cytosol. MAR10129, no gene assigned. Closed in the default model.
- H+ + NADPH + O2 + Chenodeoxycholate => 2 H2O + NADP+ + 3-Dehydrochenodeoxychollyc acid; 7oxo-3alpha-hydroxy-5beta-cholan-24-oic acid in the cytosol. 3-dehydro-chenodehydroxycholic acid formation (EC 1.14.13.97), encoded by CYP3A4. PMID 15708356, 17263554. Closed in the default model.
- cholate + UDP-glucuronate => UDP + Cholic acid-24glucuronide, CA-24G in the endoplasmic reticulum. UDP-Glucuronosyltransferase (UGT) (cholic acid) (EC 2.4.1.17), encoded by UGT2A1. PMID 10529008, 8244999, 21995321, 23756265. Closed in the default model.
- UDP-glucuronate + Chenodeoxycholate => UDP + Chenodeoxycholic acid-24glucuronide, CDCA-24G in the cytosol. UDP-Glucuronosyltransferase (UGT) cytosolic (chenodeoxycholic acid) (EC 2.4.1.17), encoded by UGT2A3 or UGT2A1 or UGT1A3. PMID 17058234, 23756265, 25210150. Closed in the default model.
- UDP-glucuronate + Chenodeoxycholate => UDP + Chenodeoxycholic acid-24glucuronide, CDCA-24G in the endoplasmic reticulum. UDP-Glucuronosyltransferase (UGT) (chenodeoxycholic acid) (EC 2.4.1.17), encoded by UGT2A3 or UGT2A1 or UGT1A3. PMID 17058234, 23756265, 25210150. Closed in the default model.
- UDP-glucuronate + Chenodeoxycholate => UDP + Chenodeoxycholic acid-3glucuronide, CDCA-3G in the cytosol. UDP-Glucuronosyltransferase (UGT) cytosolic (chenodeoxycholic acid) (EC 2.4.1.17), encoded by UGT2A3 or UGT2B7 or UGT2A1. PMID 17058234, 23756265, 25210150, 16749861, 10529008. Closed in the default model.
- UDP-glucuronate + Chenodeoxycholate => UDP + Chenodeoxycholic acid-3glucuronide, CDCA-3G in the endoplasmic reticulum. UDP-Glucuronosyltransferase (UGT) ER (chenodeoxycholic acid) (EC 2.4.1.17), encoded by UGT2A3 or UGT2B7 or UGT2A1. PMID 17058234, 23756265, 25210150, 16749861, 10529008. Closed in the default model.
- H+ + NADPH + O2 + Chenodeoxycholate => H2O + NADP+ + Hyocholic acid; gamma-Muricholate in the cytosol. Chenodeoxycholic acid 6alpha-hydroxylase (EC 1.14.13.97), encoded by CYP3A4. PMID 10216279, 17263554. Closed in the default model.
- UDP-glucuronate + Hyocholic acid; gamma-Muricholate => UDP + Hyocholic acid-24glucuronide, HCA-24G in the cytosol. UDP-Glucuronosyltransferase (UGT) cytosolic (hyocholic acid) (EC 2.4.1.17), encoded by UGT2A3 or UGT2B7 or UGT2A1. PMID 10529008, 8244999, 21995321, 23756265. Closed in the default model.
- UDP-glucuronate + Hyocholic acid; gamma-Muricholate => UDP + Hyocholic acid-6glucuronide, HCA-6G in the cytosol. UDP-Glucuronosyltransferase (UGT) cytosolic (hyocholic acid) (EC 2.4.1.17), encoded by UGT2B4 or UGT2B7. PMID 10529008, 8244999, 23756265. Closed in the default model.
- UDP-glucuronate + Hyocholic acid; gamma-Muricholate => UDP + Hyocholic acid-24glucuronide, HCA-24G in the endoplasmic reticulum. UDP-Glucuronosyltransferase (UGT) (hyocholic acid) (EC 2.4.1.17), encoded by UGT2A3 or UGT2B7 or UGT2A1. PMID 10529008, 8244999, 21995321, 23756265. Closed in the default model.
- UDP-glucuronate + Hyocholic acid; gamma-Muricholate => UDP + Hyocholic acid-6glucuronide, HCA-6G in the endoplasmic reticulum. UDP-Glucuronosyltransferase (UGT) ER (hyocholic acid) (EC 2.4.1.17), encoded by UGT2B4 or UGT2B7. PMID 10529008, 8244999, 23756265. Closed in the default model.
- UDP-glucuronate + hyodeoxycholate => H+ + UDP + Hyodeoxycholic acid-24glucuronide, HDCA-24G in the endoplasmic reticulum. UDP-Glucuronosyltransferase (UGT) (hyodeoxycholic acid) (EC 2.4.1.17), encoded by UGT2A3 or UGT2A1 or UGT1A3. PMID 10529008, 8244999, 21995321, 23756265. Closed in the default model.
- UDP-glucuronate + hyodeoxycholate => H+ + UDP + Hyodeoxycholic acid-6glucuronide, HDCA-6G in the endoplasmic reticulum. UDP-Glucuronosyltransferase (UGT) ER (hyodeoxycholic acid) (EC 2.4.1.17), encoded by UGT2A3 or UGT2B4 or UGT2B7 or UGT2A1. PMID 10529008, 8244999, 23756265. Closed in the default model.
- lithocholate + UDP-glucuronate => UDP + Lithocholic acid-24glucuronide, CDCA-24G in the endoplasmic reticulum. UDP-Glucuronosyltransferase (UGT) ER (lithocholic acid) (EC 2.4.1.17), encoded by UGT2A3 or UGT2B7 or UGT2A1 or UGT1A3. PMID 17058234, 23756265, 25210150. Closed in the default model.
- lithocholate + UDP-glucuronate => UDP + Lithocholic acid-3glucuronide, CDCA-3G in the endoplasmic reticulum. UDP-Glucuronosyltransferase (UGT) ER (lithocholic acid) (EC 2.4.1.17), encoded by UGT2A3 or UGT2B7 or UGT2A1. PMID 17058234, 23756265, 25210150, 16749861, 10529008, 21995321. Closed in the default model.
- PAPS + taurodeoxycholate => H+ + PAP + Taurodeoxycholic acid 3-sulfate in the cytosol. Taurodeoxycholic acid sulfotransferase (EC 2.8.2.14), encoded by SULT2A1. PMID 16949895, 19131563, 25210150. Closed in the default model.
- ATP + CoA + alpha-muricholic acid => AMP + PPi + alpha-muricholoyl-CoA in the cytosol. MAR10080, no gene assigned. PMID 17404808, 19498215. Closed in the default model.
- H2O + alpha-muricholoyl-CoA => CoA + H+ + alpha-muricholic acid in the cytosol. MAR10092, no gene assigned. PMID 12810727, 6884990. Closed in the default model.
- ATP + CoA + beta-muricholic acid => AMP + PPi + beta-muricholoyl-CoA in the cytosol. MAR10094 (EC 6.2.1.7), no gene assigned. PMID 12810727, 6884990. Closed in the default model.
- H2O + beta-muricholoyl-CoA => CoA + H+ + beta-muricholic acid in the cytosol. MAR10095, no gene assigned. PMID 12810727, 6884990. Closed in the default model.
- ATP + CoA + omega-muricholic acid => AMP + PPi + omega-muricholoyl-CoA in the cytosol. MAR10097 (EC 6.2.1.7), no gene assigned. PMID 12810727, 6884990. Closed in the default model.
- H2O + omega-muricholoyl-CoA => CoA + H+ + omega-muricholic acid in the cytosol. MAR10098, no gene assigned. PMID 12810727, 6884990. Closed in the default model.
- ATP + CoA + hyocholic acid => AMP + PPi + hyocholoyl-CoA in the cytosol. MAR10105 (EC 6.2.1.7), no gene assigned. PMID 12810727, 6884990. Closed in the default model.
- H2O + hyocholoyl-CoA => CoA + H+ + hyocholic acid in the cytosol. MAR10106, no gene assigned. PMID 12810727, 6884990. Closed in the default model.
- ATP + CoA + dehydrocholic acid => AMP + PPi + dehydrocholoyl-CoA in the cytosol. MAR10111 (EC 6.2.1.7), no gene assigned. PMID 12810727, 6884990. Closed in the default model.
- H2O + dehydrocholoyl-CoA => CoA + H+ + dehydrocholic acid in the cytosol. MAR10112, no gene assigned. PMID 12810727, 6884990. Closed in the default model.

Subsystem: Bile acid biosynthesis